AGORA2 Enterococcus faecium A17 Sv1, a genome-scale metabolic model of Enterococcus faecium A17 Sv1: subsystems with one or two reactions

1. 4-oxalocrotonate tautomerase, EC 5.3.2.6
   2-Hydroxymuconate <=> 4-Oxalocrotonate  (cytosol)
   Genes: SI3_RS07545
2. 4-carboxymuconolactone decarboxylase, EC 4.1.1.44
   2-Carboxy-2,5-dihydro-5-oxofuran-2-acetate + H+ => 5-Oxo-4,5-dihydrofuran-2-acetate + CO2  (cytosol)
   Genes: SI3_RS09190
Subsystem: Benzoate degradation

1. acetolactate decarboxylase, EC 4.1.1.5
   (S)-2-Acetolactate + H+ => (R)-Acetoin + CO2  (cytosol)
   Genes: SI3_RS12545
2. acetoin dehydrogenase complex, EC 2.3.1.190
   (R)-Acetoin + CoA + NAD+ <=> Acetaldehyde + Acetyl-CoA + H+ + NADH  (cytosol)
Subsystem: Butanoate metabolism

1. Acetyl Coenzyme A Acp Transacylase, EC 2.3.1.38
   acyl carrier protein + Acetyl-CoA <=> Acetyl-ACP + CoA  (cytosol)
   Genes: SI3_RS07455 and SI3_RS07435
2. Malonyl Coenzyme A-Acp Transacylase, EC 2.3.1.85
   acyl carrier protein + Malonyl-CoA <=> CoA + Malonyl-[acyl-carrier protein]  (cytosol)
   Genes: SI3_RS07445 or SI3_RS04740
Subsystem: Fatty acid oxidation

1. 2 aminoethylphosphonate pyruvate transaminase, EC 2.6.1.37
   (2-Aminoethyl)phosphonate + Pyruvate => L-alanine + Phosphonoacetaldehyde  (cytosol)
   Genes: SI3_RS09365
Subsystem: Phosphonate and phosphinate metabolism

1. biotin-carboxyl-carrier-protein:carbon-dioxide ligase (ADP-forming)
   Holocarboxylase (biotin covalent bound to Lys residue of apoC) + ATP + Bicarbonate => ADP + Carboxybiotin-carboxyl-carrier protein + H+ + phosphate  (cytosol)
   Genes: unknown gene and SI3_RS05410 and SI3_RS07470 and SI3_RS07460
Subsystem: Biotin metabolism

1. Coproporphyrinogen Oxidase (O2 Required), EC 1.3.3.3
   Coproporphyrinogen III + 2 H+ + O2 => 2 CO2 + 2 H2O + Protoporphyrinogen IX  (cytosol)
   Genes: SI3_RS09535
Subsystem: Heme synthesis

1. Glucose-1-Phosphate Thymidylyltransferase, EC 2.7.7.24
   dTTP + D-Glucose 1-phosphate + H+ => dTDP-glucose(2-) + Diphosphate  (cytosol)
   Genes: SI3_RS07150
2. DTDPglucose 4, 6-Dehydratase, EC 4.2.1.46
   dTDP-glucose(2-) => dTDP-4-dehydro-6-deoxy-alpha-D-glucose(2-) + H2O  (cytosol)
   Genes: SI3_RS07160 or SI3_RS07220
Subsystem: Nucleotide sugar metabolism

1. L-Glutamate 5-Semialdehyde Dehydratase (Spontaneous)
   L-Glutamate 5-semialdehyde => 1-Pyrroline-5-carboxylate + H2O + H+  (cytosol)
2. ornithine carbamoyltransferase, EC 2.1.3.3
   Carbamoyl phosphate + Ornithine <=> L-citrulline + H+ + phosphate  (cytosol)
   Genes: 1157442.3.1258_21.peg
Subsystem: Urea cycle

1. B-galactosidase (Lactulose)
   H2O + Lactulose => D-Fructose + D-Galactose  (cytosol)
   Genes: 1157442.3.1350_13.peg or 1157442.3.1351_14.peg
Subsystem: Heparan sulfate degradation

1. Glutamyl-tRNA synthetase, EC 6.1.1.17
   ATP + L-glutamate + tRNA (Glu) => AMP + L-Glutamyl-tRNA(Glu) + Diphosphate  (cytosol)
   Genes: SI3_RS05715
Subsystem: tRNA Charging

1. Carboxylic Acid Dissociation, EC 4.2.1.1
   CO2 + H2O <=> H+ + Bicarbonate  (cytosol)
Subsystem: Miscellaneous

1. Cystathionine Gamma-Lyase, EC 4.4.1.1
   H2O + selenomethionine <=> 2-Oxobutanoate + Methaneselenol + Ammonium  (cytosol)
   Genes: 1157442.3.2375.peg
Subsystem: Selenoamino acid metabolism

1. isochorismatase, EC 3.3.2.1
   H2O + Isochorismate => 2,3-Dihydro-2,3-dihydroxybenzoate + Pyruvate  (cytosol)
   Genes: SI3_RS14460 or SI3_RS10215
Subsystem: Biosynthesis of siderophore group nonribosomal peptides

1. Malonate decarboxylase, EC 4.1.1.89
   Malonate + H+ => Acetate + CO2  (cytosol)
   Genes: unknown genes and SI3_RS04745 and SI3_RS04755 and SI3_RS04750 and SI3_RS04760 and unknown gene
2. Peptide-methionine thioredoxin-disulfide S-oxidoreductase
   H2O + Peptide-L-methionine + Oxidized thioredoxin <=> Peptide-L-methionine (R)-S-oxide + Reduced thioredoxin  (cytosol)
   Genes: SI3_RS03930
Subsystem: Others

1. phosphonoacetaldehyde hydrolase, EC 3.11.1.1
   H2O + Phosphonoacetaldehyde => Acetaldehyde + phosphate  (cytosol)
   Genes: SI3_RS09360
Subsystem: Aminophosphonate metabolism

1. Inorganic Diphosphatase, EC 3.6.1.1
   H2O + Diphosphate => H+ + 2 phosphate  (cytosol)
   Genes: SI3_RS11725
Subsystem: Oxidative phosphorylation

1. RE1944, EC 2.3.1.65
   ATP + Lipoate <=> lipoyl-AMP(1-) + Diphosphate  (cytosol)
   Genes: SI3_RS06795
Subsystem: Lipoate metabolism

1. Superoxide Dismutase, EC 1.15.1.1
   2 H+ + 2 superoxide => Hydrogen peroxide + O2  (cytosol)
   Genes: SI3_RS07315
2. hydrogen peroxide reductase (thioredoxin), EC 1.11.1.7
   Hydrogen peroxide + Reduced thioredoxin => 2 H2O + Oxidized thioredoxin  (cytosol)
   Genes: SI3_RS13475
Subsystem: ROS detoxification

1. dTDP-4-dehydrorhamnose reductase, reversible, EC 1.1.1.133
   dTDP-4-dehydro-6-deoxy-L-mannose(2-) + H+ + NADPH <=> dTDP-L-rhamnose + NADP+  (cytosol)
   Genes: SI3_RS07165
Subsystem: Lipopolysaccharide biosynthesis

1. Thioredoxin reductase (EC 1.8.1.9)
   H+ + NADPH + Oxidized thioredoxin <=> NADP+ + Reduced thioredoxin  (cytosol)
   Genes: SI3_RS09070 or SI3_RS12940
Subsystem: Sulfur metabolism

1. tartronate semialdehyde reductase irreversible
   2-Hydroxy-3-oxopropanoate + H+ + NADH => D-glycerate + NAD+  (cytosol)
   Genes: SI3_RS07415
2. tartronate semialdehyde reductase, NADP, EC 1.1.1.60
   2-Hydroxy-3-oxopropanoate + H+ + NADPH <=> D-glycerate + NADP+  (cytosol)
   Genes: SI3_RS07415
Subsystem: Glyoxylate and dicarboxylate metabolism

1. ATP:(R)-Glycerate 3-Phosphotransferase Ec:2.7.1.31
   ATP + D-glycerate => 3-Phospho-D-glycerate + ADP + H+  (cytosol)
   Genes: SI3_RS05485 or SI3_RS13880 or SI3_RS09870
Subsystem: Unassigned